AGORA 1.03 Blautia producta DSM 2950: Alanine and aspartate metabolism
Organism: Blautia producta DSM 2950
10 reactions and 14 genes.

reaction | equation | compartment | EC | gene rule | PMID
ALAD_R: Alanine dehydrogenase (EC 1.4.1.1) | L-alanine + H2O + NAD+ <=> H+ + NADH + Ammonium + pyruvate | cytosol | - | g.29565.CDS.2799 | -
ALAR: Alanine Racemase | L-alanine <=> D-alanine | cytosol | 5.1.1.1 | g.29565.CDS.2047 | -
ALAALA: D-alanine--D-alanine ligase (EC 6.3.2.4) | 2 D-alanine + ATP => ADP + D-Alanyl-D-alanine + H+ + phosphate | cytosol | - | g.29565.CDS.1626 | -
ARGSL: Argininosuccinate Lyase | N(omega)-(L-Arginino)succinate <=> L-argininium(1+) + Fumarate | cytosol | 4.3.2.1 | g.29565.CDS.5707 or g.29565.CDS.4025 | -
ARGSSr: argininosuccinate synthase, reversible | L-aspartate(1-) + ATP + L-citrulline <=> AMP + N(omega)-(L-Arginino)succinate + H+ + Diphosphate | cytosol | - | g.29565.CDS.5704 | -
ASNS1: Asparagine Synthase (Glutamine-Hydrolysing) | L-aspartate(1-) + ATP + L-glutamine + H2O => AMP + L-asparagine + L-glutamate(1-) + H+ + Diphosphate | cytosol | 6.3.5.4 | g.29565.CDS.2126 | -
r0127: L-Asparagine Amidohydrolase / Cyanoamino Acid Metabolism / Nitrogen Metabolism Ec:3.5.1.1 Ec:3.5.1.38 | L-asparagine + H2O => L-aspartate(1-) + Ammonium | cytosol | - | g.29565.CDS.1376 | -
ASNS2: asparagine synthetase | L-aspartate(1-) + ATP + Ammonium => AMP + L-asparagine + H+ + Diphosphate | cytosol | 6.3.1.1, 6.3.5.4 | g.29565.CDS.3465 | -
ASPT: L-aspartase | L-aspartate(1-) => Fumarate + Ammonium | cytosol | 4.3.1.1 | g.29565.CDS.2982 | -
ASPTA: Aspartate Transaminase | 2-Oxoglutarate + L-aspartate(1-) <=> L-glutamate(1-) + Oxaloacetate | cytosol | 2.6.1.1 | g.29565.CDS.5830 or g.29565.CDS.3332 or g.29565.CDS.3773 or g.29565.CDS.3779 | -